A KEGG organism pathway
Organism: Burkholderia pseudomallei HBPUB10134a (Prokaryotes > Bacteria > Betaproteobacteria > Burkholderia)
The steps and any description are KEGG's general ones. This genome's genes are matched to them by orthology.

[Reactions]
- Isopenicillin N <=> Penicillin N (R04147, EC 5.1.1.17). Catalysed by isopenicillin-N epimerase: DR55_4511.
- Penicillin => 6-Aminopenicillanate. Penicillin + H2O <=> Carboxylate + 6-Aminopenicillanate (R02170, EC 3.5.1.11). Catalysed by penicillin G amidase: DR55_2802, DR55_364, DR55_5161.
- Penicillin => Penicilloic acid. Penicillin + H2O <=> Penicilloic acid (R06363, EC 3.5.2.6). Catalysed by beta-lactamase class A: bla (DR55_4388).

This pathway is Penicillin and cephalosporin biosynthesis - Burkholderia pseudomallei HBPUB10134a.
KEGG pathway bpsh00311
Class: Metabolism > Biosynthesis of other secondary metabolites
